One subsystem of Path2Models BMID000000141573, a genome-scale metabolic model of Burkholderia mallei (strain ATCC 23344): 36 reactions and 28 genes.
The model assigns no subsystems; reactions are grouped by the KEGG pathway of their KEGG reaction, so a group may be only a fragment of its pathway. Arrows are two-way because the pipeline did not curate directions.

1. (S)-3-Hydroxybutanoyl-CoA hydro-lyase, EC 4.2.1.-, 4.2.1.116, 4.2.1.17, 4.2.1.55
   H2O + crotonoyl-CoA(4-) ⇌ (S)-3-hydroxybutanoyl-CoA(4-)  (intracellular)
   Genes: BMA0076 or BMAA0544

2. (S)-3-Hydroxybutanoyl-CoA:NAD+ oxidoreductase, EC 1.1.1.157, 1.1.1.211, 1.1.1.35
   H(+) + NADH(2-) + acetoacetyl-CoA(4-) ⇌ (S)-3-hydroxybutanoyl-CoA(4-) + NAD(+)  (intracellular)
   Genes: BMA0198 or BMA1438 or BMAA0492

3. (S)-hydroxyhexanoyl-CoA:NAD+ oxidoreductase, EC 1.1.1.211, 1.1.1.35
   H(+) + NADH(2-) + 3-oxohexanoyl-CoA ⇌ (S)-3-hydroxyhexanoyl-CoA + NAD(+)  (intracellular)
   Genes: BMA0198 or BMA1438

4. (S)-Hydroxyhexanoyl-CoA hydro-lyase, EC 4.2.1.-, 4.2.1.17, 4.2.1.74
   H2O + trans-hex-2-enoyl-CoA ⇌ (S)-3-hydroxyhexanoyl-CoA  (intracellular)
   Genes: BMA0076 or BMAA0544

5. (S)-hydroxyoctanoyl-CoA:NAD+ oxidoreductase, EC 1.1.1.211, 1.1.1.35
   H(+) + NADH(2-) + 3-oxooctanoyl-CoA ⇌ (S)-3-hydroxyoctanoyl-CoA + NAD(+)  (intracellular)
   Genes: BMA0198 or BMA1438

6. (S)-Hydroxyoctanoyl-CoA hydro-lyase, EC 4.2.1.17, 4.2.1.74
   H2O + trans-oct-2-enoyl-CoA ⇌ (S)-3-hydroxyoctanoyl-CoA  (intracellular)
   Genes: BMA0076 or BMAA0544

7. (S)-hydroxydecanoyl-CoA:NAD+ oxidoreductase, EC 1.1.1.211, 1.1.1.35
   H(+) + NADH(2-) + 3-oxodecanoyl-CoA ⇌ (S)-3-hydroxydecanoyl-CoA + NAD(+)  (intracellular)
   Genes: BMA0198 or BMA1438

8. (S)-Hydroxydecanoyl-CoA hydro-lyase, EC 4.2.1.17, 4.2.1.74
   H2O + trans-dec-2-enoyl-CoA ⇌ (S)-3-hydroxydecanoyl-CoA  (intracellular)
   Genes: BMA0076 or BMAA0544

9. (S)-3-hydroxydodecanoyl-CoA:NAD+ oxidoreductase, EC 1.1.1.211, 1.1.1.35
   H(+) + NADH(2-) + 3-oxolauroyl-CoA ⇌ (S)-3-hydroxylauroyl-CoA + NAD(+)  (intracellular)
   Genes: BMA0198 or BMA1438

10. (S)-3-Hydroxydodecanoyl-CoA hydro-lyase, EC 4.2.1.17, 4.2.1.74
   H2O + trans-dodec-2-enoyl-CoA(4-) ⇌ (S)-3-hydroxylauroyl-CoA  (intracellular)
   Genes: BMA0076 or BMAA0544

11. primary_alcohol:NAD+ oxidoreductase, EC 1.1.1.1, 1.1.1.71
   H(+) + NADH(2-) + aldehyde ⇌ NAD(+) + a primary alcohol  (intracellular)
   Genes: BMA0324 or BMAA0132 or BMAA0163

12. Alkane,reduced-rubredoxin:oxygen 1-oxidoreductase, EC 1.14.15.3
   A + dioxygen + a reduced rubredoxin ⇌ H2O + an oxidized rubredoxin + a primary alcohol  (intracellular)
   Genes: BMA0635

13. Fatty acid,reduced rubredoxin:oxygen oxidoreductase (omega-hydroxylating), EC 1.14.15.3
   H2O + an oxidized rubredoxin + omega-hydroxy fatty acid ⇌ dioxygen + a reduced rubredoxin + fatty acid anion  (intracellular)
   Genes: BMA0635

14. rubredoxin:NAD+ oxidoreductase, EC 1.18.1.1, 1.18.1.3, 1.18.1.4
   H(+) + 2 a reduced rubredoxin + NAD(+) ⇌ NADH(2-) + 2 an oxidized rubredoxin  (intracellular)
   Genes: BMAA0206 or BMAA1326

15. (S)-3-Hydroxytetradecanoyl-CoA:NAD+ oxidoreductase, EC 1.1.1.211, 1.1.1.35
   H(+) + NADH(2-) + 3-oxotetradecanoyl-CoA ⇌ (S)-3-hydroxytetradecanoyl-CoA + NAD(+)  (intracellular)
   Genes: BMA0198 or BMA1438

16. (S)-3-Hydroxytetradecanoyl-CoA hydro-lyase, EC 4.2.1.17, 4.2.1.74
   H2O + trans-tetradec-2-enoyl-CoA ⇌ (S)-3-hydroxytetradecanoyl-CoA  (intracellular)
   Genes: BMA0076 or BMAA0544

17. Aldehyde:NAD+ oxidoreductase, EC 1.2.1.3, 1.2.1.5
   H2O + aldehyde + NAD(+) ⇌ 2 H(+) + NADH(2-) + fatty acid anion  (intracellular)
   Genes: BMA0735 or BMA1306 or BMA2986 or BMAA0779 or BMAA1451

18. Fatty acid,reduced-flavoprotein:oxygen oxidoreductase (omega-hydroxylating), EC 1.14.15.3
   H2O + an oxidized flavoprotein + omega-hydroxy fatty acid ⇌ a reduced flavoprotein + dioxygen + fatty acid anion  (intracellular)
   Genes: BMA0635

19. (S)-3-Hydroxyhexadecanoyl-CoA:NAD+ oxidoreductase, EC 1.1.1.211, 1.1.1.35
   H(+) + NADH(2-) + 3-oxopalmitoyl-CoA(4-) ⇌ NAD(+) + (S)-3-hydroxypalmitoyl-CoA  (intracellular)
   Genes: BMA0198 or BMA1438

20. (S)-3-Hydroxyhexadecanoyl-CoA hydro-lyase, EC 4.2.1.17, 4.2.1.74
   H2O + (E)-hexadec-2-enoyl-CoA ⇌ (S)-3-hydroxypalmitoyl-CoA  (intracellular)
   Genes: BMA0076 or BMAA0544

21. Butanoyl-CoA:oxygen 2-oxidoreductase, EC 1.3.3.6, 1.3.8.1, 1.3.8.7, 1.3.99.-, 1.3.99.2, 1.3.99.3
   H(+) + crotonoyl-CoA(4-) + FADH2 ⇌ H(+) + butanoyl-CoA + FAD  (intracellular)
   Genes: BMA0042 or BMA1755 or BMA1806 or BMA3156

22. butanoyl-CoA:acetyl-CoA C-butanoyltransferase, EC 2.3.1.155, 2.3.1.16, 2.3.1.9
   CoA + 3-oxohexanoyl-CoA ⇌ acetyl-CoA(4-) + butanoyl-CoA  (intracellular)
   Genes: BMA0096 or BMA1316 or BMA1321 or BMA1436 or BMA0199

23. Hexanoyl-CoA:acetyl-CoA C-acyltransferase, EC 2.3.1.155, 2.3.1.16, 2.3.1.9
   CoA + 3-oxooctanoyl-CoA ⇌ acetyl-CoA(4-) + hexanoyl-CoA  (intracellular)
   Genes: BMA0199

24. Octanoyl-CoA:acetyl-CoA C-acyltransferase, EC 2.3.1.155, 2.3.1.16, 2.3.1.9
   CoA + 3-oxodecanoyl-CoA ⇌ acetyl-CoA(4-) + octanoyl-CoA(4-)  (intracellular)
   Genes: BMA0199

25. Decanoyl-CoA:acetyl-CoA C-acyltransferase, EC 2.3.1.155, 2.3.1.16, 2.3.1.9
   CoA + 3-oxolauroyl-CoA ⇌ acetyl-CoA(4-) + decanoyl-CoA  (intracellular)
   Genes: BMA0199

26. Lauroyl-CoA:acetyl-CoA C-acyltransferase, EC 2.3.1.155, 2.3.1.16, 2.3.1.9
   CoA + 3-oxotetradecanoyl-CoA ⇌ acetyl-CoA(4-) + lauroyl-CoA(4-)  (intracellular)
   Genes: BMA0199

27. myristoyl-CoA:acetylCoA C-myristoyltransferase, EC 2.3.1.155, 2.3.1.16, 2.3.1.9
   CoA + 3-oxopalmitoyl-CoA(4-) ⇌ acetyl-CoA(4-) + myristoyl-CoA(4-)  (intracellular)
   Genes: BMA0199

28. Acetyl-CoA:acetyl-CoA C-acetyltransferase, EC 2.3.1.16, 2.3.1.9
   CoA + acetoacetyl-CoA(4-) ⇌ 2 acetyl-CoA(4-)  (intracellular)
   Genes: BMA0096 or BMA1316 or BMA1321 or BMA1436

29. Tetradecanoyl-CoA:(acceptor) 2,3-oxidoreductase, EC 1.3.3.6, 1.3.8.7, 1.3.8.8, 1.3.8.9, 1.3.99.-, 1.3.99.13, 1.3.99.3
   H(+) + myristoyl-CoA(4-) + FAD ⇌ H(+) + FADH2 + trans-tetradec-2-enoyl-CoA  (intracellular)
   Genes: BMA0042 or BMA1755 or BMA1806 or BMA3156

30. Lauroyl-CoA:(acceptor) 2,3-oxidoreductase, EC 1.3.3.6, 1.3.8.7, 1.3.8.8, 1.3.99.-, 1.3.99.13, 1.3.99.3
   H(+) + lauroyl-CoA(4-) + FAD ⇌ H(+) + FADH2 + trans-dodec-2-enoyl-CoA(4-)  (intracellular)
   Genes: BMA0042 or BMA1755 or BMA1806 or BMA3156

31. Decanoyl-CoA:(acceptor) 2,3-oxidoreductase, EC 1.3.3.6, 1.3.8.7, 1.3.8.8, 1.3.99.-, 1.3.99.13, 1.3.99.3
   H(+) + FADH2 + trans-dec-2-enoyl-CoA ⇌ H(+) + decanoyl-CoA + FAD  (intracellular)
   Genes: BMA0042 or BMA1755 or BMA1806 or BMA3156

32. Octanoyl-CoA:oxygen 2-oxidoreductase, EC 1.3.3.6, 1.3.8.7, 1.3.8.8, 1.3.99.-, 1.3.99.13, 1.3.99.3
   H(+) + octanoyl-CoA(4-) + FAD ⇌ H(+) + FADH2 + trans-oct-2-enoyl-CoA  (intracellular)
   Genes: BMA0042 or BMA1755 or BMA1806 or BMA3156

33. Hexanoyl-CoA:(acceptor) 2,3-oxidoreductase, EC 1.3.3.6, 1.3.8.1, 1.3.8.7, 1.3.8.8, 1.3.99.-, 1.3.99.13, 1.3.99.2, 1.3.99.3
   H(+) + FADH2 + trans-hex-2-enoyl-CoA ⇌ H(+) + hexanoyl-CoA + FAD  (intracellular)
   Genes: BMA0042 or BMA1755 or BMA1806 or BMA3156

34. Glutaryl-CoA:(acceptor) 2,3-oxidoreductase (decarboxylating), EC 1.3.8.6, 1.3.99.7
   H(+) + CO(2) + crotonoyl-CoA(4-) + FADH2 ⇌ 2 H(+) + glutaryl-CoA(5-) + FAD  (intracellular)
   Genes: BMA2064

35. Palmitoyl-CoA:oxygen 2-oxidoreductase, EC 1.3.3.6, 1.3.8.7, 1.3.8.8, 1.3.8.9, 1.3.99.-, 1.3.99.13, 1.3.99.3
   H(+) + palmitoyl-CoA + FAD ⇌ H(+) + FADH2 + (E)-hexadec-2-enoyl-CoA  (intracellular)
   Genes: BMA0042 or BMA1755 or BMA1806 or BMA3156

36. Palmitate:CoA ligase (AMP-forming), EC 6.2.1.12, 6.2.1.3
   diphosphate(3-) + AMP + palmitoyl-CoA ⇌ palmitate + CoA + ATP  (intracellular)
   Genes: BMA1134 or BMA1276

Genes: BMA0198, BMA1438, BMAA0492, BMA0076, BMAA0544, BMA0042, BMA1755, BMA1806, BMA3156, BMA0096, BMA1316, BMA1321, BMA1436, BMA0199, BMA0635, BMA0324, BMAA0132, BMAA0163, BMA2064, BMA0735, BMA1306, BMA2986, BMAA0779, BMAA1451, BMA1134, BMA1276, BMAA0206, BMAA1326

Subsystem: Fatty acid degradation